Cysteine Metabolism in Escherichia coli str. K-12 substr. MG1655
Subsystem of mannoseanaerobicNO3 (SBRG/MetPath), a genome-scale metabolic model of Escherichia coli str. K-12 substr. MG1655. It holds 13 reactions and 25 genes.

1. Alanyl aminopeptidase (cys-gly) (AMPTASECG), EC 3.4.11.1, 3.4.11.2, 3.4.11.23
   Cys-Gly + H2O -> L-Cysteine + Glycine  (cytosol)
   Genes: pepD or pepN or pepA or pepB

2. Cysteine Desulfhydrase (CYSDS), EC 4.4.1.1, 4.4.1.28, 4.4.1.8
   L-Cysteine + H2O -> Hydrogen sulfide + Ammonium + Pyruvate  (cytosol)
   Genes: tnaA or metC

3. Cysteine synthase (CYSS), EC 2.5.1.47, 2.5.1.65
   O-Acetyl-L-serine + Hydrogen sulfide -> Acetate + L-Cysteine + H+  (cytosol)
   Genes: cysK or cysM

4. D-cysteine desulfhydrase (CYSDDS), EC 4.4.1.15
   D-Cysteine + H2O -> Hydrogen sulfide + Ammonium + Pyruvate  (cytosol)
   Genes: dcyD

5. L-cysteine sulfinic acid desulfurase (CYSSADS), EC 4.1.1.12, 4.4.1.1
   3-Sulfino-L-alanine + 2 H+ -> L-Alanine + Sulfur dioxide  (cytosol)
   Genes: csdA

6. 3-mercaptopyruvate sulfurtransferase (MCPST), EC 2.8.1.2
   Hydrogen cyanide + Mercaptopyruvate -> H+ + Pyruvate + Thiocyanate  (cytosol)
   Genes: sseA

7. Sulfate adenyltransferase (SADT2), EC 2.7.7.4
   ATP + GTP + H2O + Sulfate -> Adenosine 5'-phosphosulfate + GDP + Phosphate + Diphosphate  (cytosol)
   Genes: cysN and cysD

8. Adenylyl-sulfate kinase (ADSK), EC 2.7.1.25
   Adenosine 5'-phosphosulfate + ATP -> ADP + H+ + 3'-Phosphoadenylyl sulfate  (cytosol)
   Genes: cysC

9. Phosphoadenylyl-sulfate reductase (thioredoxin) (PAPSR), EC 1.8.4.8
   3'-Phosphoadenylyl sulfate + Reduced thioredoxin -> 2 H+ + Adenosine 3',5'-bisphosphate + Sulfite + Oxidized thioredoxin  (cytosol)
   Genes: (cysH and trxC) or (cysH and trxA)

10. 3',5'-bisphosphate nucleotidase (BPNT), EC 3.1.3.7, 3.1.3.97
   H2O + Adenosine 3',5'-bisphosphate -> AMP + Phosphate  (cytosol)
   Genes: cysQ

11. Sulfite reductase (NADPH2) (SULRi)
   5 H+ + 3 Nicotinamide adenine dinucleotide phosphate - reduced + Sulfite -> 3 H2O + Hydrogen sulfide + 3 Nicotinamide adenine dinucleotide phosphate  (cytosol)
   Genes: cysI and cysJ

12. Phosphoadenylyl-sulfate reductase (glutaredoxin) (PAPSR2), EC 1.8.4.8
   Glutaredoxin (reduced) + 3'-Phosphoadenylyl sulfate -> Glutaredoxin (oxidized) + 2 H+ + Adenosine 3',5'-bisphosphate + Sulfite  (cytosol)
   Genes: (cysH and grxA) or (cysH and grxB) or (cysH and grxD) or (cysH and grxC)

13. Serine O-acetyltransferase (SERAT), EC 2.3.1.30
   Acetyl-CoA + L-Serine <-> O-Acetyl-L-serine + Coenzyme A  (cytosol)
   Genes: cysE

Genes: cysC, pepD, pepN, pepA, pepB, cysQ, dcyD, tnaA, metC, cysK, cysM, csdA, sseA, cysH, trxC, trxA, grxA, grxB, grxD, grxC, cysN, cysD, cysE, cysI, cysJ